Starch and sucrose metabolism in an organism or community that the file does not name
Subsystem of BbovisT2Bo (maureencarey/paradigm), a genome-scale metabolic model of an organism or community that the file does not name. It holds 4 reactions and 3 genes.
The model file names no subsystems; reactions are grouped by the subsystem or pathway that their identifiers have in BiGG, VMH, KEGG or MetaCyc, so a group may be only a fragment of its pathway.

1. ATP:D-fructose 6-phosphotransferase (ABFPT), EC 2.7.1.4, 2.7.1.1
   ATP + Beta-D-fructose -> ADP + Beta-D-Fructose 6-phosphate + H+  (cytosol)
   Genes: BBOV_I000860-t26_1-p1 or BBOV_IV003860-t26_1-p1
   KEGG R03920; MetaNetX MNXR95167

2. Glucosylglycerol-phosphate synthase (GGPS), EC 2.4.1.213
   ADPglucose + Glycerol 3-phosphate -> ADP + 2-(beta-D-Glucosyl)-sn-glycerol 3-phosphate + H+  (cytosol)
   Genes: BBOV_II000310-t26_1-p1
   MetaNetX MNXR100130

3. UDPglucose:D-glucose-6-phosphate 1-alpha-D-glucosyltransferase (UG6PGT), EC 2.4.1.15
   Alpha-D-glucose 6 phosphate + UDPglucose -> H+ + Alpha,alpha'-Trehalose 6-phosphate + UDP  (cytosol)
   Genes: BBOV_II000310-t26_1-p1
   KEGG R06226, R02737; MetaNetX MNXR105077

4. Beta-glucoside kinase (BGLK)
   ATP + Cellobiose + H2O -> ADP + D-Glucose 6-phosphate + D-Glucose + H+  (cytosol)
   MetaNetX MNXR96243

Genes: BBOV_I000860-t26_1-p1, BBOV_IV003860-t26_1-p1, BBOV_II000310-t26_1-p1